inosine-5'-phosphate biosynthesis I in Klebsiella oxytoca
Subsystem of Klebsiella_oxytoca_Metacyc (JunGeng/Microbiota-D3), a genome-scale metabolic model of Klebsiella oxytoca. It holds 6 reactions and 5 genes.

1. inosine monophosphate cyclohydrolase;IMP cyclohydrolase, EC 3.5.4.10
   IMP + H2O <-> 5-formamido-1-(5-phospho-D-ribosyl)-imidazole-4-carboxamide  (system)
   Genes: WP_004097693.1

2. phosphoribosylaminoimidazolecarboxamide formyltransferase;AICAR transformylase;aminoimidazole carboxamide ribonucleotide formyltransferase, EC 2.1.2.3
   5-amino-1-(5-phospho-D-ribosyl)imidazole-4-carboxamide + FORMYL-THF-GLU-N <-> 5-formamido-1-(5-phospho-D-ribosyl)-imidazole-4-carboxamide + H4PteGlun  (system)
   Genes: WP_004097693.1

3. 5-(carboxyamino)imidazole ribonucleotide synthase, EC 6.3.4.18
   5-amino-1-(5-phospho-beta-D-ribosyl)imidazole + ATP + hydrogencarbonate -> ADP + N5-carboxyaminoimidazole ribonucleotide + 2 H+ + phosphate  (system)
   Genes: WP_014228235.1

4. N5-carboxyaminoimidazole ribonucleotide mutase, EC 5.4.99.18
   N5-carboxyaminoimidazole ribonucleotide -> 5-amino-1-(5-phospho-D-ribosyl)imidazole-4-carboxylate  (system)
   Genes: WP_004848424.1
   Evidence: PMID 8117684

5. phosphoribosylaminoimidazole-succinocarboxamide synthase;phosphoribosylamidoimidazole-succinocarboxamide synthetase, EC 6.3.2.6
   ATP + L-aspartate + 5-amino-1-(5-phospho-D-ribosyl)imidazole-4-carboxylate -> ADP + 5'-phosphoribosyl-4-(N-succinocarboxamide)-5-aminoimidazole + H+ + phosphate  (system)
   Genes: purC [WP_004104417.1]

6. adenylosuccinate lyase;SAICAR lyase;5'-phosphoribosyl-4-(N-succinocarboxamide)-5-aminoimidazole lyase, EC 4.3.2.2
   5'-phosphoribosyl-4-(N-succinocarboxamide)-5-aminoimidazole <-> 5-amino-1-(5-phospho-D-ribosyl)imidazole-4-carboxamide + fumarate  (system)
   Genes: WP_004131470.1